A KEGG organism pathway
Organism: Sulfitobacter sp. CB2047 (Prokaryotes > Bacteria > Alphaproteobacteria > Sulfitobacter)
Projected from a reference pathway through KEGG orthologs, so not all of it need apply to this organism.

[Reaction sequence 1]
1. Acetyl-CoA + Oxaloacetate <=> Citrate. Citrate + CoA <=> Acetyl-CoA + H2O + Oxaloacetate (R00351, EC 2.3.3.1). Catalysed by citrate synthase: gltA (IV89_001556).
2. Citrate <=> Isocitrate. Citrate <=> cis-Aconitate + H2O (R01325, EC 4.2.1.3). Catalysed by aconitate hydratase A / 2-methylisocitrate dehydratase: acnA (IV89_001343). Then: Isocitrate <=> cis-Aconitate + H2O (R01900, EC 4.2.1.3). Catalysed by aconitate hydratase A / 2-methylisocitrate dehydratase: acnA. Alternatively: Citrate <=> Isocitrate (R01324, EC 4.2.1.3). Catalysed by aconitate hydratase A / 2-methylisocitrate dehydratase: acnA.
3. Isocitrate => 2-Oxoglutarate. Isocitrate + NADP+ <=> Oxalosuccinate + NADPH + H+ (R01899, EC 1.1.1.42). Catalysed by isocitrate dehydrogenase: IV89_000756, IV89_001961. Then: Oxalosuccinate <=> 2-Oxoglutarate + CO2 (R00268, EC 1.1.1.42). Catalysed by isocitrate dehydrogenase: IV89_000756, IV89_001961. Alternatively: Isocitrate + NADP+ <=> 2-Oxoglutarate + CO2 + NADPH + H+ (R00267, EC 1.1.1.42). Catalysed by isocitrate dehydrogenase: IV89_000756, IV89_001961.
4. 2-Oxoglutarate + Enzyme N6-(lipoyl)lysine => [Dihydrolipoyllysine-residue succinyltransferase] S-succinyldihydrolipoyllysine. 2-Oxoglutarate + Thiamin diphosphate <=> 3-Carboxy-1-hydroxypropyl-ThPP + CO2 (R00621, EC 1.2.4.2). Catalysed by 2-oxoglutarate dehydrogenase E1 component: IV89_002892. Then: 3-Carboxy-1-hydroxypropyl-ThPP + Enzyme N6-(lipoyl)lysine <=> [Dihydrolipoyllysine-residue succinyltransferase] S-succinyldihydrolipoyllysine + Thiamin diphosphate (R03316, EC 1.2.4.2). Catalysed by 2-oxoglutarate dehydrogenase E1 component: IV89_002892. Alternatively: 2-Oxoglutarate + Enzyme N6-(lipoyl)lysine <=> [Dihydrolipoyllysine-residue succinyltransferase] S-succinyldihydrolipoyllysine + CO2 (R01700, EC 1.2.4.2). Catalysed by 2-oxoglutarate dehydrogenase E1 component: IV89_002892.
5. [Dihydrolipoyllysine-residue succinyltransferase] S-succinyldihydrolipoyllysine <=> Succinyl-CoA + Enzyme N6-(dihydrolipoyl)lysine. Succinyl-CoA + Enzyme N6-(dihydrolipoyl)lysine <=> CoA + [Dihydrolipoyllysine-residue succinyltransferase] S-succinyldihydrolipoyllysine (R02570, EC 2.3.1.61). Catalysed by 2-oxoglutarate dehydrogenase E2 component (dihydrolipoamide succinyltransferase): odhB (IV89_002893).
6. Enzyme N6-(dihydrolipoyl)lysine <=> Enzyme N6-(lipoyl)lysine. Enzyme N6-(dihydrolipoyl)lysine + NAD+ <=> Enzyme N6-(lipoyl)lysine + NADH + H+ (R07618, EC 1.8.1.4). Catalysed by dihydrolipoyl dehydrogenase: lpdA (IV89_002088), lpdA (IV89_002896).
7. Succinyl-CoA <=> Succinate. ATP + Succinate + CoA <=> ADP + Orthophosphate + Succinyl-CoA (R00405, EC 6.2.1.5). Catalysed by succinyl-CoA synthetase alpha subunit: sucD (IV89_002891); succinyl-CoA synthetase beta subunit: sucC (IV89_002888).
8. Succinate <=> Fumarate. Quinone + Succinate <=> Hydroquinone + Fumarate (R02164, EC 1.3.5.1). Catalysed by succinate dehydrogenase flavoprotein subunit: IV89_002878; succinate dehydrogenase iron-sulfur subunit: IV89_002875; succinate dehydrogenase cytochrome b subunit: sdhC (IV89_002880); succinate dehydrogenase membrane anchor subunit: sdhD (IV89_002879).
9. Fumarate <=> (S)-Malate. (S)-Malate <=> Fumarate + H2O (R01082, EC 4.2.1.2). Catalysed by fumarate hydratase, class II: fumC (IV89_001682).
10. (S)-Malate <=> Oxaloacetate. (S)-Malate + NAD+ <=> Oxaloacetate + NADH + H+ (R00342, EC 1.1.1.37). Catalysed by malate dehydrogenase: mdh (IV89_002881).

[Reaction sequence 2]
1. Pyruvate + Thiamin diphosphate => 2-(alpha-Hydroxyethyl)thiamine diphosphate. Pyruvate + Thiamin diphosphate <=> 2-(alpha-Hydroxyethyl)thiamine diphosphate + CO2 (R00014, EC 1.2.4.1). Catalysed by pyruvate dehydrogenase E1 component subunit alpha: pdhA (IV89_002101); pyruvate dehydrogenase E1 component subunit beta: IV89_002102.
2. 2-(alpha-Hydroxyethyl)thiamine diphosphate + Enzyme N6-(lipoyl)lysine <=> [Dihydrolipoyllysine-residue acetyltransferase] S-acetyldihydrolipoyllysine + Thiamin diphosphate (R03270, EC 1.2.4.1). Catalysed by pyruvate dehydrogenase E1 component subunit alpha: pdhA; pyruvate dehydrogenase E1 component subunit beta: IV89_002102.
3. [Dihydrolipoyllysine-residue acetyltransferase] S-acetyldihydrolipoyllysine <=> Acetyl-CoA + Enzyme N6-(dihydrolipoyl)lysine. Acetyl-CoA + Enzyme N6-(dihydrolipoyl)lysine <=> CoA + [Dihydrolipoyllysine-residue acetyltransferase] S-acetyldihydrolipoyllysine (R02569, EC 2.3.1.12). Catalysed by pyruvate dehydrogenase E2 component (dihydrolipoyllysine-residue acetyltransferase): IV89_002103.
Alternative to steps 1-3: Pyruvate => Acetyl-CoA. Pyruvate + CoA + NAD+ <=> Acetyl-CoA + CO2 + NADH + H+ (R00209, EC 1.2.1.104). Catalysed by pyruvate dehydrogenase E1 component subunit alpha: pdhA; pyruvate dehydrogenase E1 component subunit beta: IV89_002102; dihydrolipoyl dehydrogenase: lpdA; pyruvate dehydrogenase E2 component (dihydrolipoyllysine-residue acetyltransferase): IV89_002103.
4. Enzyme N6-(dihydrolipoyl)lysine <=> Enzyme N6-(lipoyl)lysine. Reaction R07618 (lpdA), as in step 6 of reaction sequence 1.

[Further reactions]
Oxaloacetate => Phosphoenolpyruvate. ATP + Oxaloacetate <=> ADP + Phosphoenolpyruvate + CO2 (R00341, EC 4.1.1.49). Catalysed by phosphoenolpyruvate carboxykinase (ATP): IV89_000842.
Pyruvate => Oxaloacetate. ATP + Pyruvate + HCO3- <=> ADP + Orthophosphate + Oxaloacetate (R00344, EC 6.4.1.1). Catalysed by pyruvate carboxylase: IV89_001394.

[Compounds on the reference map, across all species]
Pyruvate; Acetyl-CoA; 2-Oxoglutarate; Oxaloacetate; Succinate; Thiamin diphosphate; Phosphoenolpyruvate; Succinyl-CoA; Fumarate; (S)-Malate; Citrate; Isocitrate; cis-Aconitate; 2-(alpha-Hydroxyethyl)thiamine diphosphate; Oxalosuccinate; 3-Carboxy-1-hydroxypropyl-ThPP; Enzyme N6-(lipoyl)lysine; Enzyme N6-(dihydrolipoyl)lysine; [Dihydrolipoyllysine-residue succinyltransferase] S-succinyldihydrolipoyllysine; [Dihydrolipoyllysine-residue acetyltransferase] S-acetyldihydrolipoyllysine

Name of this pathway: Citrate cycle (TCA cycle) - Sulfitobacter sp. CB2047
KEGG pathway sulb00020
Class: Metabolism > Carbohydrate metabolism

The citrate cycle (TCA cycle, Krebs cycle) is an important aerobic pathway for the final steps of the oxidation of carbohydrates and fatty acids. The cycle starts with acetyl-CoA, the activated form of acetate, derived from glycolysis and pyruvate oxidation for carbohydrates and from beta oxidation of fatty acids. The two-carbon acetyl group in acetyl-CoA is transferred to the four-carbon compound of oxaloacetate to form the six-carbon compound of citrate. In a series of reactions two carbons in citrate are oxidized to CO2 and the reaction pathway supplies NADH for use in the oxidative phosphorylation and other metabolic processes. The pathway also supplies important precursor metabolites including 2-oxoglutarate. At the end of the cycle the remaining four-carbon part is transformed back to oxaloacetate. According to the genome sequence data, many organisms seem to lack genes for the full cycle, but contain genes for specific segments.

[Modules complete in this genome]
Citrate cycle, first carbon oxidation, oxaloacetate => 2-oxoglutarate (M00010)
Citrate cycle, second carbon oxidation, 2-oxoglutarate => oxaloacetate (M00011)
Gluconeogenesis, oxaloacetate => fructose-6P (M00003)
Citrate cycle (TCA cycle, Krebs cycle) (M00009)
Pyruvate oxidation, pyruvate => acetyl-CoA (M00307)

[Related pathways]
Glycolysis / Gluconeogenesis; Ascorbate and aldarate metabolism; Fatty acid biosynthesis; Fatty acid degradation; Oxidative phosphorylation; Arginine biosynthesis; Alanine, aspartate and glutamate metabolism; Valine, leucine and isoleucine degradation; Tyrosine metabolism; D-Amino acid metabolism; Glyoxylate and dicarboxylate metabolism
